Path2Models BMID000000142488: Pantothenate and CoA biosynthesis
Organism: Thioalkalivibrio nitratireducens (strain DSM 14787 / UNIQEM 213 / ALEN2)
18 reactions and 15 genes.
The model assigns no subsystems; reactions are grouped by the KEGG pathway of their KEGG reaction, so a group may be only a fragment of its pathway. Arrows are two-way because the pipeline did not curate directions.

- H(+) + 2 pyruvate <=> CO(2) + 2-acetyllactate in the intracellular. pyruvate:pyruvate acetaldehydetransferase (decarboxylating) (EC 2.2.1.6, 4.1.3.18), encoded by TVNIR_1006 or TVNIR_3224 or TVNIR_3225. KEGG R00006, R00226.
- H(+) + 2-acetyllactate + NADPH <=> NADP(+) + 2,3-dihydroxy-3-methylbutanoate in the intracellular. 2,3-Dihydroxy-3-methylbutanoate:NADP+ oxidoreductase (isomerizing) (EC 1.1.1.86), encoded by TVNIR_3223. KEGG R03051, R04439.
- 2,3-dihydroxy-3-methylbutanoate <=> H2O + 3-methyl-2-oxobutanoate in the intracellular. 2,3-Dihydroxy-3-methylbutanoate hydro-lyase (EC 4.2.1.9), encoded by TVNIR_0459 or TVNIR_3072. KEGG R01209, R04441.
- 3-methyl-2-oxobutanoate + L-glutamate <=> L-valine zwitterion + 2-oxoglutarate in the intracellular. L-Valine:2-oxoglutarate aminotransferase (EC 2.6.1.42, 2.6.1.6), encoded by TVNIR_0503. KEGG R01214.
- (6R)-5,10-methylenetetrahydrofolate + H2O + 3-methyl-2-oxobutanoate <=> (6S)-5,6,7,8-tetrahydrofolate + 2-dehydropantoate in the intracellular. 5,10-Methylenetetrahydrofolate:3-methyl-2-oxobutanoate hydroxymethyltransferase (EC 2.1.2.11), encoded by TVNIR_2813. KEGG R01226.
- H(+) + L-aspartate(1-) <=> CO(2) + beta-alanine zwitterion in the intracellular. L-aspartate 1-carboxy-lyase (beta-alanine-forming) (EC 4.1.1.11, 4.1.1.15), encoded by TVNIR_2811. KEGG R00489.
- H(+) + diphosphate(3-) + AMP + (R)-pantothenate <=> beta-alanine zwitterion + ATP + (R)-pantoate in the intracellular. (R)-Pantoate:beta-alanine ligase (AMP-forming) (EC 6.3.2.1), encoded by TVNIR_2812. KEGG R02473.
- H2O + (R)-pantothenate <=> beta-alanine zwitterion + (R)-pantoate in the intracellular. Pantothenate amidohydrolase (EC 3.5.1.22), encoded by TVNIR_2812. KEGG R02474.
- H(+) + N-[(R)-4-phosphonatopantothenoyl]-L-cysteinate <=> CO(2) + D-pantetheine 4'-phosphate in the intracellular. N-[(R)-4'-Phosphopantothenoyl]-L-cysteine carboxy-lyase (EC 4.1.1.36), encoded by TVNIR_0394. KEGG R03269.
- H(+) + D-pantetheine 4'-phosphate + ADP <=> pantetheine + ATP in the intracellular. ATP:pantothenate 4'-phosphotransferase (EC 2.7.1.33, 2.7.1.34), encoded by TVNIR_2067. KEGG R02971.
- H(+) + ATP + D-pantetheine 4'-phosphate <=> diphosphate(3-) + 3'-dephospho-CoA(2-) in the intracellular. ATP:pantetheine-4'-phosphate adenylyltransferase (EC 2.7.7.3), encoded by TVNIR_3774. KEGG R03035.
- H(+) + CoA + ADP <=> ATP + 3'-dephospho-CoA(2-) in the intracellular. ATP:dephospho-CoA 3'-phosphotransferase (EC 2.7.1.24), encoded by TVNIR_2591. KEGG R00130.
- H2O + 3'-dephospho-CoA(2-) <=> 2 H(+) + AMP + D-pantetheine 4'-phosphate in the intracellular. Dephospho-CoA nucleotidohydrolase (EC 3.6.1.9), encoded by TVNIR_3774. KEGG R03036.
- H(+) + diphosphate(3-) + AMP + N-[(R)-4-phosphonatopantothenoyl]-L-cysteinate <=> ATP + (R)-4'-phosphopantothenate + L-cysteine zwitterion in the intracellular. (R)-4'-Phosphopantothenate:L-cysteine ligase (EC 6.3.2.5), encoded by TVNIR_0394. KEGG R04230.
- (R)-4'-phosphopantothenate + L-cysteine zwitterion + CTP(3-) <=> H(+) + diphosphate(3-) + CMP + N-[(R)-4-phosphonatopantothenoyl]-L-cysteinate in the intracellular. (R)-4'-Phosphopantothenate:L-cysteine ligase (EC 6.3.2.5), encoded by TVNIR_0394. KEGG R04231.
- H(+) + N-[(R)-4-phosphonatopantothenoyl]-L-cysteinate + ADP <=> ATP + N-[(R)-pantothenoyl]-L-cysteinate in the intracellular. ATP:pantothenate 4'-phosphotransferase (EC 2.7.1.33), encoded by TVNIR_2067. KEGG R04391.
- H(+) + (R)-4'-phosphopantothenate + ADP <=> ATP + (R)-pantothenate in the intracellular. ATP:pantothenate 4'-phosphotransferase (EC 2.7.1.33), encoded by TVNIR_2067. KEGG R03018.
- CoA + apo-[acyl-carrier protein] <=> adenosine 3',5'-bisphosphate + holo-[acyl-carrier protein] in the intracellular. CoA:apo-[acyl-carrier-protein] pantetheinephosphotransferase (EC 2.7.8.-, 2.7.8.7), encoded by TVNIR_0832. KEGG R01625.

Genes: TVNIR_0503, TVNIR_0459, TVNIR_3072, TVNIR_1006, TVNIR_3224, TVNIR_3225, TVNIR_2812, TVNIR_2811, TVNIR_2591, TVNIR_0832, TVNIR_2067, TVNIR_0394, TVNIR_2813, TVNIR_3223, TVNIR_3774